Fatty acid biosynthesis - Bacillus sp. JS
KEGG pathway bjs00061
Organism: Bacillus sp. JS (Prokaryotes > Bacteria > Bacilli > Bacillus)
Projected from a reference pathway through KEGG orthologs, so not all of it need apply to this organism.
Class: Metabolism > Lipid metabolism

Fatty acid biosynthesis, elongation (module M00083, complete in this genome)
1) Acetyl-[acyl-carrier protein] + Malonyl-[acyl-carrier protein] => Acetoacetyl-[acp]. Acetyl-[acyl-carrier protein] + Malonyl-[acyl-carrier protein] <=> Acetoacetyl-[acp] + CO2 + Acyl-carrier protein (R04355, EC 2.3.1.179). Catalysed by 3-oxoacyl-[acyl-carrier-protein] synthase II: MY9_1235.
2) Acetoacetyl-[acp] <=> (3R)-3-Hydroxybutanoyl-[acyl-carrier protein]. (3R)-3-Hydroxybutanoyl-[acyl-carrier protein] + NADP+ <=> Acetoacetyl-[acp] + NADPH + H+ (R04533, EC 1.1.1.100). Catalysed by 3-oxoacyl-[acyl-carrier protein] reductase: MY9_1737, MY9_1834, MY9_2940, MY9_3330, MY9_3407, MY9_2663.
3) (3R)-3-Hydroxybutanoyl-[acyl-carrier protein] <=> But-2-enoyl-[acyl-carrier protein]. (3R)-3-Hydroxybutanoyl-[acyl-carrier protein] <=> But-2-enoyl-[acyl-carrier protein] + H2O (R04428, EC 4.2.1.59). Catalysed by 3-hydroxyacyl-[acyl-carrier-protein] dehydratase: MY9_3705.
4) But-2-enoyl-[acyl-carrier protein] <=> Butyryl-[acp]. Butyryl-[acp] + NAD+ <=> But-2-enoyl-[acyl-carrier protein] + NADH + H+ (R04429, EC 1.3.1.9). Catalysed by enoyl-[acyl-carrier protein] reductase I: MY9_1277. Alternatively: Butyryl-[acp] + NADP+ <=> But-2-enoyl-[acyl-carrier protein] + NADPH + H+ (R04430, EC 1.3.1.10, 1.3.1.104). Catalysed by enoyl-[acyl-carrier protein] reductase I: MY9_1277; enoyl-[acyl-carrier protein] reductase III: MY9_0954.
5) Butyryl-[acp] + Malonyl-[acyl-carrier protein] => 3-Oxohexanoyl-[acp]. Butyryl-[acp] + Malonyl-[acyl-carrier protein] <=> 3-Oxohexanoyl-[acp] + CO2 + Acyl-carrier protein (R04952, EC 2.3.1.179). Catalysed by 3-oxoacyl-[acyl-carrier-protein] synthase II: MY9_1235.
6) 3-Oxohexanoyl-[acp] <=> (3R)-3-Hydroxyhexanoyl-[acyl-carrier protein]. (3R)-3-Hydroxyhexanoyl-[acyl-carrier protein] + NADP+ <=> 3-Oxohexanoyl-[acp] + NADPH + H+ (R04953, EC 1.1.1.100). Catalysed by 3-oxoacyl-[acyl-carrier protein] reductase: MY9_1737, MY9_1834, MY9_2940, MY9_3330, MY9_3407, MY9_2663.
7) (3R)-3-Hydroxyhexanoyl-[acyl-carrier protein] <=> trans-Hex-2-enoyl-[acp]. (3R)-3-Hydroxyhexanoyl-[acyl-carrier protein] <=> trans-Hex-2-enoyl-[acp] + H2O (R04954, EC 4.2.1.59). Catalysed by 3-hydroxyacyl-[acyl-carrier-protein] dehydratase: MY9_3705.
8) trans-Hex-2-enoyl-[acp] <=> Hexanoyl-[acp]. Hexanoyl-[acp] + NAD+ <=> trans-Hex-2-enoyl-[acp] + NADH + H+ (R04955, EC 1.3.1.9). Catalysed by enoyl-[acyl-carrier protein] reductase I: MY9_1277. Alternatively: Hexanoyl-[acp] + NADP+ <=> trans-Hex-2-enoyl-[acp] + NADPH + H+ (R04956, EC 1.3.1.10, 1.3.1.104). Catalysed by enoyl-[acyl-carrier protein] reductase I: MY9_1277; enoyl-[acyl-carrier protein] reductase III: MY9_0954.
9) Hexanoyl-[acp] + Malonyl-[acyl-carrier protein] => 3-Oxooctanoyl-[acp]. Hexanoyl-[acp] + Malonyl-[acyl-carrier protein] <=> 3-Oxooctanoyl-[acp] + CO2 + Acyl-carrier protein (R04957, EC 2.3.1.179). Catalysed by 3-oxoacyl-[acyl-carrier-protein] synthase II: MY9_1235.
10) 3-Oxooctanoyl-[acp] <=> (3R)-3-Hydroxyoctanoyl-[acyl-carrier protein]. (3R)-3-Hydroxyoctanoyl-[acyl-carrier protein] + NADP+ <=> 3-Oxooctanoyl-[acp] + NADPH + H+ (R04536, EC 1.1.1.100). Catalysed by 3-oxoacyl-[acyl-carrier protein] reductase: MY9_1737, MY9_1834, MY9_2940, MY9_3330, MY9_3407, MY9_2663.
11) (3R)-3-Hydroxyoctanoyl-[acyl-carrier protein] <=> trans-Oct-2-enoyl-[acp]. (3R)-3-Hydroxyoctanoyl-[acyl-carrier protein] <=> trans-Oct-2-enoyl-[acp] + H2O (R04537, EC 4.2.1.59). Catalysed by 3-hydroxyacyl-[acyl-carrier-protein] dehydratase: MY9_3705.
12) trans-Oct-2-enoyl-[acp] <=> Octanoyl-[acp]. Octanoyl-[acp] + NAD+ <=> trans-Oct-2-enoyl-[acp] + NADH + H+ (R04958, EC 1.3.1.9). Catalysed by enoyl-[acyl-carrier protein] reductase I: MY9_1277. Alternatively: Octanoyl-[acp] + NADP+ <=> trans-Oct-2-enoyl-[acp] + NADPH + H+ (R04959, EC 1.3.1.10, 1.3.1.104). Catalysed by enoyl-[acyl-carrier protein] reductase I: MY9_1277; enoyl-[acyl-carrier protein] reductase III: MY9_0954.
13) Octanoyl-[acp] + Malonyl-[acyl-carrier protein] => 3-Oxodecanoyl-[acp]. Octanoyl-[acp] + Malonyl-[acyl-carrier protein] <=> 3-Oxodecanoyl-[acp] + CO2 + Acyl-carrier protein (R04960, EC 2.3.1.179). Catalysed by 3-oxoacyl-[acyl-carrier-protein] synthase II: MY9_1235.
14) 3-Oxodecanoyl-[acp] <=> (3R)-3-Hydroxydecanoyl-[acyl-carrier protein]. (3R)-3-Hydroxydecanoyl-[acyl-carrier protein] + NADP+ <=> 3-Oxodecanoyl-[acp] + NADPH (R04534, EC 1.1.1.100). Catalysed by 3-oxoacyl-[acyl-carrier protein] reductase: MY9_1737, MY9_1834, MY9_2940, MY9_3330, MY9_3407, MY9_2663.
15) (3R)-3-Hydroxydecanoyl-[acyl-carrier protein] <=> trans-Dec-2-enoyl-[acp]. (3R)-3-Hydroxydecanoyl-[acyl-carrier protein] <=> trans-Dec-2-enoyl-[acp] + H2O (R04535, EC 4.2.1.59). Catalysed by 3-hydroxyacyl-[acyl-carrier-protein] dehydratase: MY9_3705.
16) trans-Dec-2-enoyl-[acp] <=> Decanoyl-[acp]. Decanoyl-[acp] + NAD+ <=> trans-Dec-2-enoyl-[acp] + NADH + H+ (R04961, EC 1.3.1.9). Catalysed by enoyl-[acyl-carrier protein] reductase I: MY9_1277. Alternatively: Decanoyl-[acp] + NADP+ <=> trans-Dec-2-enoyl-[acp] + NADPH + H+ (R04962, EC 1.3.1.10, 1.3.1.104). Catalysed by enoyl-[acyl-carrier protein] reductase I: MY9_1277; enoyl-[acyl-carrier protein] reductase III: MY9_0954.
17) Decanoyl-[acp] + Malonyl-[acyl-carrier protein] => 3-Oxododecanoyl-[acp]. Decanoyl-[acp] + Malonyl-[acyl-carrier protein] <=> 3-Oxododecanoyl-[acp] + CO2 + Acyl-carrier protein (R04963, EC 2.3.1.179). Catalysed by 3-oxoacyl-[acyl-carrier-protein] synthase II: MY9_1235.
18) 3-Oxododecanoyl-[acp] <=> (3R)-3-Hydroxydodecanoyl-[acyl-carrier protein]. (3R)-3-Hydroxydodecanoyl-[acyl-carrier protein] + NADP+ <=> 3-Oxododecanoyl-[acp] + NADPH + H+ (R04964, EC 1.1.1.100). Catalysed by 3-oxoacyl-[acyl-carrier protein] reductase: MY9_1737, MY9_1834, MY9_2940, MY9_3330, MY9_3407, MY9_2663.
19) (3R)-3-Hydroxydodecanoyl-[acyl-carrier protein] <=> trans-Dodec-2-enoyl-[acp]. (3R)-3-Hydroxydodecanoyl-[acyl-carrier protein] <=> trans-Dodec-2-enoyl-[acp] + H2O (R04965, EC 4.2.1.59). Catalysed by 3-hydroxyacyl-[acyl-carrier-protein] dehydratase: MY9_3705.
20) trans-Dodec-2-enoyl-[acp] <=> Dodecanoyl-[acyl-carrier protein]. Dodecanoyl-[acyl-carrier protein] + NAD+ <=> trans-Dodec-2-enoyl-[acp] + NADH + H+ (R04724, EC 1.3.1.9). Catalysed by enoyl-[acyl-carrier protein] reductase I: MY9_1277. Alternatively: Dodecanoyl-[acyl-carrier protein] + NADP+ <=> trans-Dodec-2-enoyl-[acp] + NADPH + H+ (R04725, EC 1.3.1.10, 1.3.1.104). Catalysed by enoyl-[acyl-carrier protein] reductase I: MY9_1277; enoyl-[acyl-carrier protein] reductase III: MY9_0954.
21) Dodecanoyl-[acyl-carrier protein] + Malonyl-[acyl-carrier protein] => 3-Oxotetradecanoyl-[acp]. Dodecanoyl-[acyl-carrier protein] + Malonyl-[acyl-carrier protein] <=> 3-Oxotetradecanoyl-[acp] + CO2 + Acyl-carrier protein (R04726, EC 2.3.1.179). Catalysed by 3-oxoacyl-[acyl-carrier-protein] synthase II: MY9_1235.
22) 3-Oxotetradecanoyl-[acp] <=> (3R)-3-Hydroxytetradecanoyl-[acyl-carrier protein]. (3R)-3-Hydroxytetradecanoyl-[acyl-carrier protein] + NADP+ <=> 3-Oxotetradecanoyl-[acp] + NADPH + H+ (R04566, EC 1.1.1.100). Catalysed by 3-oxoacyl-[acyl-carrier protein] reductase: MY9_1737, MY9_1834, MY9_2940, MY9_3330, MY9_3407, MY9_2663.
23) (3R)-3-Hydroxytetradecanoyl-[acyl-carrier protein] <=> trans-Tetradec-2-enoyl-[acp]. (3R)-3-Hydroxytetradecanoyl-[acyl-carrier protein] <=> trans-Tetradec-2-enoyl-[acp] + H2O (R04568, EC 4.2.1.59). Catalysed by 3-hydroxyacyl-[acyl-carrier-protein] dehydratase: MY9_3705.
24) trans-Tetradec-2-enoyl-[acp] <=> Tetradecanoyl-[acp]. Tetradecanoyl-[acp] + NAD+ <=> trans-Tetradec-2-enoyl-[acp] + NADH + H+ (R04966, EC 1.3.1.9). Catalysed by enoyl-[acyl-carrier protein] reductase I: MY9_1277. Alternatively: Tetradecanoyl-[acp] + NADP+ <=> trans-Tetradec-2-enoyl-[acp] + NADPH + H+ (R04967, EC 1.3.1.10, 1.3.1.104). Catalysed by enoyl-[acyl-carrier protein] reductase I: MY9_1277; enoyl-[acyl-carrier protein] reductase III: MY9_0954.
25) Tetradecanoyl-[acp] + Malonyl-[acyl-carrier protein] => 3-Oxohexadecanoyl-[acp]. Tetradecanoyl-[acp] + Malonyl-[acyl-carrier protein] <=> 3-Oxohexadecanoyl-[acp] + CO2 + Acyl-carrier protein (R04968, EC 2.3.1.179). Catalysed by 3-oxoacyl-[acyl-carrier-protein] synthase II: MY9_1235.
26) 3-Oxohexadecanoyl-[acp] <=> (3R)-3-Hydroxypalmitoyl-[acyl-carrier protein]. (3R)-3-Hydroxypalmitoyl-[acyl-carrier protein] + NADP+ <=> 3-Oxohexadecanoyl-[acp] + NADPH + H+ (R04543, EC 1.1.1.100). Catalysed by 3-oxoacyl-[acyl-carrier protein] reductase: MY9_1737, MY9_1834, MY9_2940, MY9_3330, MY9_3407, MY9_2663.
27) (3R)-3-Hydroxypalmitoyl-[acyl-carrier protein] <=> trans-Hexadec-2-enoyl-[acp]. (3R)-3-Hydroxypalmitoyl-[acyl-carrier protein] <=> trans-Hexadec-2-enoyl-[acp] + H2O (R04544, EC 4.2.1.59). Catalysed by 3-hydroxyacyl-[acyl-carrier-protein] dehydratase: MY9_3705.
28) trans-Hexadec-2-enoyl-[acp] <=> Hexadecanoyl-[acp]. Hexadecanoyl-[acp] + NAD+ <=> trans-Hexadec-2-enoyl-[acp] + NADH + H+ (R04969, EC 1.3.1.9). Catalysed by enoyl-[acyl-carrier protein] reductase I: MY9_1277. Alternatively: Hexadecanoyl-[acp] + NADP+ <=> trans-Hexadec-2-enoyl-[acp] + NADPH + H+ (R04970, EC 1.3.1.10, 1.3.1.104). Catalysed by enoyl-[acyl-carrier protein] reductase I: MY9_1277; enoyl-[acyl-carrier protein] reductase III: MY9_0954.

Fatty acid biosynthesis, initiation (module M00082, complete in this genome)
1) Acetyl-CoA <=> Malonyl-CoA. ATP + Acetyl-CoA + HCO3- <=> ADP + Orthophosphate + Malonyl-CoA (R00742, EC 6.4.1.2). Catalysed by acetyl-CoA carboxylase, biotin carboxylase subunit: MY9_1992, MY9_2456; acetyl-CoA carboxylase carboxyl transferase subunit alpha: MY9_2914; acetyl-CoA carboxylase carboxyl transferase subunit beta: MY9_2915; acetyl-CoA carboxylase biotin carboxyl carrier protein: MY9_1991, MY9_2457.
2) Malonyl-CoA => Malonyl-[acyl-carrier protein]. Malonyl-CoA + Acyl-carrier protein <=> CoA + Malonyl-[acyl-carrier protein] (R01626, EC 2.3.1.39). Catalysed by [acyl-carrier-protein] S-malonyltransferase: MY9_1736.
3) From the substrate of step 1: Acetyl-CoA => Acetyl-[acyl-carrier protein]. Reaction R01624. No gene is listed for this step.
4) Acetyl-[acyl-carrier protein] + Malonyl-[acyl-carrier protein] => Acetoacetyl-[acp]. Reaction R04355 (MY9_1235), as in step 1 of module M00083.
- Alternative to steps 3-4: Acetyl-CoA + Malonyl-[acyl-carrier protein] => Acetoacetyl-[acp]. Acetyl-CoA + Malonyl-[acyl-carrier protein] <=> Acetoacetyl-[acp] + CoA + CO2 (R10707, EC 2.3.1.180). Catalysed by 3-oxoacyl-[acyl-carrier-protein] synthase III: MY9_1234, MY9_1118.

Further reactions
- Hexadecanoic acid => Palmitoyl-CoA. ATP + Hexadecanoic acid + CoA <=> AMP + Palmitoyl-CoA + Diphosphate (R01280, EC 6.2.1.3). Catalysed by long-chain-fatty-acid---CoA ligase: MY9_1128, MY9_2846.
- Acyl-[acyl-carrier protein] + Malonyl-[acyl-carrier protein] => 3-Oxoacyl-[acyl-carrier protein]. Acyl-[acyl-carrier protein] + Malonyl-[acyl-carrier protein] <=> 3-Oxoacyl-[acyl-carrier protein] + CO2 + Acyl-carrier protein (R02768, EC 2.3.1.179). Catalysed by 3-oxoacyl-[acyl-carrier-protein] synthase II: MY9_1235.
- 3-Oxoacyl-[acyl-carrier protein] <=> (3R)-3-Hydroxyacyl-[acyl-carrier protein]. (3R)-3-Hydroxyacyl-[acyl-carrier protein] + NADP+ <=> 3-Oxoacyl-[acyl-carrier protein] + NADPH + H+ (R02767, EC 1.1.1.100). Catalysed by 3-oxoacyl-[acyl-carrier protein] reductase: MY9_1737, MY9_1834, MY9_2940, MY9_3330, MY9_3407, MY9_2663.
- (3R)-3-Hydroxyacyl-[acyl-carrier protein] <=> trans-2,3-Dehydroacyl-[acyl-carrier protein]. (3R)-3-Hydroxyacyl-[acyl-carrier protein] <=> trans-2,3-Dehydroacyl-[acyl-carrier protein] + H2O (R10208, EC 4.2.1.59). Catalysed by 3-hydroxyacyl-[acyl-carrier-protein] dehydratase: MY9_3705.
- trans-2,3-Dehydroacyl-[acyl-carrier protein] <=> Acyl-[acyl-carrier protein]. Acyl-[acyl-carrier protein] + NAD+ <=> trans-2,3-Dehydroacyl-[acyl-carrier protein] + NADH + H+ (R01403, EC 1.3.1.9). Catalysed by enoyl-[acyl-carrier protein] reductase I: MY9_1277.
- trans-2,3-Dehydroacyl-[acyl-carrier protein] <=> Acyl-[acyl-carrier protein]. Acyl-[acyl-carrier protein] + NADP+ <=> trans-2,3-Dehydroacyl-[acyl-carrier protein] + NADPH + H+ (R01404, EC 1.3.1.10, 1.3.1.104). Catalysed by enoyl-[acyl-carrier protein] reductase I: MY9_1277; enoyl-[acyl-carrier protein] reductase III: MY9_0954.
- Hexadecanoyl-[acp] + Malonyl-[acyl-carrier protein] => 3-Oxostearoyl-[acp]. Hexadecanoyl-[acp] + Malonyl-[acyl-carrier protein] <=> 3-Oxostearoyl-[acp] + Acyl-carrier protein + CO2 (R07762, EC 2.3.1.179). Catalysed by 3-oxoacyl-[acyl-carrier-protein] synthase II: MY9_1235.
- 3-Oxostearoyl-[acp] <=> (3R)-3-Hydroxyoctadecanoyl-[acyl-carrier protein]. 3-Oxostearoyl-[acp] + NADPH + H+ <=> (3R)-3-Hydroxyoctadecanoyl-[acyl-carrier protein] + NADP+ (R07763, EC 1.1.1.100). Catalysed by 3-oxoacyl-[acyl-carrier protein] reductase: MY9_1737, MY9_1834, MY9_2940, MY9_3330, MY9_3407, MY9_2663.
- (3R)-3-Hydroxyoctadecanoyl-[acyl-carrier protein] <=> (2E)-Octadecenoyl-[acp]. (3R)-3-Hydroxyoctadecanoyl-[acyl-carrier protein] <=> (2E)-Octadecenoyl-[acp] + H2O (R07764, EC 2.3.1.-, 4.2.1.-). Catalysed by 3-hydroxyacyl-[acyl-carrier-protein] dehydratase: MY9_3705.
- (2E)-Octadecenoyl-[acp] <=> Octadecanoyl-[acyl-carrier protein]. (2E)-Octadecenoyl-[acp] + NADH + H+ <=> Octadecanoyl-[acyl-carrier protein] + NAD+ (R07765, EC 1.3.1.9). Catalysed by enoyl-[acyl-carrier protein] reductase I: MY9_1277.
- Long-chain fatty acid => Long-chain acyl-CoA. ATP + Long-chain fatty acid + CoA <=> AMP + Diphosphate + Long-chain acyl-CoA (R00390, EC 6.2.1.3). Catalysed by long-chain-fatty-acid---CoA ligase: MY9_1128, MY9_2846.

Compounds on the reference map, across all species
Acetyl-CoA; Malonyl-CoA; Palmitoyl-CoA; Acyl-[acyl-carrier protein]; Acyl-carrier protein; Hexadecanoic acid; Malonate; Long-chain fatty acid; 3-Oxoacyl-[acyl-carrier protein]; trans-2,3-Dehydroacyl-[acyl-carrier protein]; (9Z)-Octadecenoic acid; Oleoyl-[acyl-carrier protein]; Malonyl-[acyl-carrier protein]; (3R)-3-Hydroxyacyl-[acyl-carrier protein]; Octadecanoic acid; Decanoic acid; Dodecanoic acid; Long-chain acyl-CoA; Acetyl-[acyl-carrier protein]; Octadecanoyl-[acyl-carrier protein]; cis-Dec-3-enoyl-[acp]; But-2-enoyl-[acyl-carrier protein]; (3R)-3-Hydroxybutanoyl-[acyl-carrier protein]; (3R)-3-Hydroxydecanoyl-[acyl-carrier protein]; (3R)-3-Hydroxyoctanoyl-[acyl-carrier protein]; (3R)-3-Hydroxypalmitoyl-[acyl-carrier protein]; (3R)-3-Hydroxytetradecanoyl-[acyl-carrier protein]; Dodecanoyl-[acyl-carrier protein]; Acetoacetyl-[acp]; Butyryl-[acp]; 3-Oxohexanoyl-[acp]; (3R)-3-Hydroxyhexanoyl-[acyl-carrier protein]; trans-Hex-2-enoyl-[acp]; Hexanoyl-[acp]; 3-Oxooctanoyl-[acp]; trans-Oct-2-enoyl-[acp]; Octanoyl-[acp]; 3-Oxodecanoyl-[acp]; trans-Dec-2-enoyl-[acp]; Decanoyl-[acp]; 3-Oxododecanoyl-[acp]; (3R)-3-Hydroxydodecanoyl-[acyl-carrier protein]; trans-Dodec-2-enoyl-[acp]; 3-Oxotetradecanoyl-[acp]; trans-Tetradec-2-enoyl-[acp]; Tetradecanoyl-[acp]; 3-Oxohexadecanoyl-[acp]; trans-Hexadec-2-enoyl-[acp]; Hexadecanoyl-[acp]; Octanoic acid; Tetradecanoic acid; (9Z)-Hexadecenoic acid; 3-Oxostearoyl-[acp]; (3R)-3-Hydroxyoctadecanoyl-[acyl-carrier protein]; (2E)-Octadecenoyl-[acp]; Hexadecenoyl-[acyl-carrier protein]; Long-chain acyl-[acyl-carrier protein]; n-7 Unsaturated acyl-[acyl-carrier protein]

Modules complete in this genome
- beta-Oxidation, acyl-CoA synthesis (M00086)
- Fatty acid biosynthesis, initiation (M00082)
- Fatty acid biosynthesis, elongation (M00083)

Related pathways
- Citrate cycle (TCA cycle); Fatty acid degradation; beta-Alanine metabolism; Glycerolipid metabolism; Glycerophospholipid metabolism; Pyruvate metabolism; Lipoic acid metabolism
